EMBL GEMs Oscillatoria nigro viridis PCC 7112: genome-scale metabolic model of Oscillatoria nigro viridis PCC 7112
Built automatically with CarveMe from the RefSeq genome (Machado et al. 2018, PMID 30192979).

The model has 1311 reactions, 980 metabolites and 738 genes. Metabolites by compartment: cytosol 714, periplasm 153, extracellular space 113.
The model file names no subsystems; reactions are grouped by the subsystem or pathway that their identifiers have in BiGG, VMH, KEGG or MetaCyc, so a group may be only a fragment of its pathway.

Subsystems (reactions, genes):
- Cofactor and Prosthetic Group Biosynthesis: 131, 108
- Exchange and demand reactions: 117, 0
- Cell Envelope Biosynthesis: 101, 39
- Transport, Inner Membrane: 99, 35
- Glycerophospholipid metabolism: 87, 11
- Alternate Carbon Metabolism: 77, 69
- Nucleotide Salvage Pathway: 65, 62
- Transport, Outer Membrane Porin: 53, 3
- Transport: 50, 54
- Murein Recycling: 30, 17
- Inorganic Ion Transport and Metabolism: 30, 44
- Arginine and proline metabolism: 29, 24
- Transport, extracellular: 24, 9
- Membrane Lipid Metabolism: 24, 9
- Glycolysis / Gluconeogenesis: 24, 38
- Purine and Pyrimidine Biosynthesis: 22, 23
- Tyrosine, Tryptophan, and Phenylalanine Metabolism: 20, 26
- Valine, leucine, and isoleucine metabolism: 17, 13
- Cysteine Metabolism: 13, 17
- Reactions with no subsystem: 13, 12
- Folate Metabolism: 13, 11
- Transport, Outer Membrane: 12, 2
- Pyruvate metabolism: 12, 9
- Threonine and Lysine Metabolism: 12, 14
- Oxidative Phosphorylation: 12, 35
- Pentose phosphate pathway: 12, 12
- Murein Biosynthesis: 11, 3
- Glycine and Serine Metabolism: 10, 7
- Histidine metabolism: 10, 11
- Nitrogen metabolism: 9, 7
- Methionine Metabolism: 8, 8
- 4 hydroxyphenylacetate catabolism: 6, 4
- Citric Acid Cycle: 6, 6
- Alanine and Aspartate Metabolism: 6, 9
- Vitamins and Cofactor Biosynthesis: 6, 4
- Amino Acid Metabolism: 6, 5
- Aromatic Compounds Degradation, B Ketoadipate pathway: 5, 2
- Methylglyoxal Metabolism: 5, 8
- Aromatic Compound degradation: 5, 0
- Glutamate metabolism: 4, 6
- Glyoxylate and dicarboxylate metabolism: 4, 7
- Anaplerotic Reactions: 4, 4
- Tyrosine metabolism: 3, 2
- Riboflavin metabolism: 3, 4
- Butanoate metabolism: 3, 3
- Sulfur metabolism: 3, 2
- Nucleotide Metabolism: 3, 3
- Putative Transporters: 3, 0
- Pyrimidine metabolism: 3, 4
- Fatty Acid Metabolism: 3, 0
- Terpenoid backbone biosynthesis: 3, 2
- Photosynthesis: 3, 7
- Galactose metabolism: 3, 2
- Glycine, serine, alanine, and threonine metabolism: 3, 2
- Nucleotides: 2, 1
- Thiamine metabolism: 2, 2
- Glycerolipid metabolism: 2, 3
- Tryptophan metabolism: 2, 2
- Carbohydrates and related molecules: 2, 2
- Other Amino Acid Metabolism: 2, 3
- cyanophycin metabolism: 2, 2
- Membrane bioenergetics: 2, 1
- Folate biosynthesis: 2, 1
- Polyprenyl Metabolism: 2, 1
- Fructose and mannose metabolism: 2, 3
- Glyoxylate Metabolism: 2, 4
- Calvin cycle/Pentose phosphate pathway: 2, 2
- Glutathione metabolism: 2, 2
- Amino acids and related molecules: 2, 1
- Central Metabolism: 2, 4
- NAD Metabolism: 2, 1
- Biomass and maintenance functions: 2, 3
- Gluconeogenesis: 2, 2
- Respiration: 2, 2
- Cofactor Metabolism: 2, 1
- Glycogen and sucrose metabolism: 2, 2
- 1 2 Propanediol Catabolism: 1, 0
- Urea cycle and metabolism of amino groups: 1, 1
- Nucleotides and nucleic acids: 1, 0
- IMP Biosynthesis: 1, 2
- Redox Metabolism: 1, 1
- Urea cycle/amino group metabolism: 1, 1
- ARG transport: 1, 0
- Glycine, serine and threonine metabolism: 1, 0
- Coenzymes and prosthetic groups: 1, 1
- Membrane Metabolism: 1, 0
- Hydrogen production: 1, 5
- Starch and sucrose metabolism: 1, 1
- Inositol phosphate metabolism: 1, 1
- Nicotinate and nicotinamide metabolism: 1, 1
- Purine metabolism: 1, 1
- Nitrite metabolism: 1, 1
- Photorespiration/Glyoxylate Degredation: 1, 1
- Aromatic Acid Breakdown: 1, 1
- TCA cycle: 1, 2
- Vitamin B6 metabolism: 1, 1
- Carbon fixation: 1, 2
- Pentose and glucuronate interconversions: 1, 0
- Alanine, aspartate and glutamate metabolism: 1, 0
- Sulfur Cysteine and methionine metabolism: 1, 1
- Cofactor and Prosthetic Group Metabolism: 1, 3
- Aminosugar metabolism: 1, 1
- UREA CYCLE: 1, 7

Biomass reaction Biomass reaction: 0.000215957 10-Formyltetrahydrofolate + 0.497466 L-Alanine + 0.000215957 S-Adenosyl-L-methionine + 0.286451 L-Arginine + 0.233442 L-Asparagine + 0.233442 L-Aspartate + 52.4155 ATP + 0.00504062 Calcium + 0.00504062 Chloride + 0.000557809 Coenzyme A + 9.68419e-05 Co2+ + 0.129292 CTP + 0.000686609 Cu2+ + 0.0886878 L-Cysteine + 0.0253397 DATP + 0.0261638 DCTP + 0.0261638 DGTP + 0.0253397 DTTP + 0.000215957 Flavin adenine dinucleotide oxidized + 0.00650293 Fe2+ + 0.00756142 Fe3+ + 0.254849 L-Glutamine + 0.254849 L-Glutamate + 0.59329 Glycine + 0.208303 GTP + 47.0666 H2O + 0.0917461 L-Histidine + 0.281354 L-Isoleucine + 0.189029 Potassium + 0.436303 L-Leucine + 0.332324 L-Lysine + 0.148832 L-Methionine + 0.00840103 Magnesium + 0.000215957 5,10-Methylenetetrahydrofolate + 0.000669178 Mn2+ + 9.68419e-05 Menaquinol 8 + 0.00177318 Nicotinamide adenine dinucleotide + 0.000432883 Nicotinamide adenine dinucleotide phosphate + 0.179414 L-Phenylalanine + 0.214074 L-Proline + 0.000215957 Pyridoxal 5'-phosphate + 0.000215957 Riboflavin + 0.208977 L-Serine + 0.004201 Sulfate + 0.000215957 5,6,7,8-Tetrahydrofolate + 0.000215957 Thiamine diphosphate + 0.245675 L-Threonine + 0.0550478 L-Tryptophan + 0.133541 L-Tyrosine + 0.0968419 Undecaprenyl-diphospho-N-acetylmuramoyl-(N-acetylglucosamine)-L-ala-D-glu-meso-2,6-diaminopimeloyl-D-ala-D-ala + 0.139553 UTP + 0.409798 L-Valine + 0.000330231 Zinc => 52.2462 ADP + 52.2462 H+ + 52.242 Phosphate + 0.749462 Diphosphate